Selenocompound metabolism in Sideroxydans lithotrophicus (strain ES-1)
Subsystem of Path2Models BMID000000140387, a genome-scale metabolic model of Sideroxydans lithotrophicus (strain ES-1). It holds 9 reactions and 12 genes.
The model assigns no subsystems; reactions are grouped by the KEGG pathway of their KEGG reaction, so a group may be only a fragment of its pathway. Arrows are two-way because the pipeline did not curate directions.

- 2 H(+) + 3 H2O + 3 NADP(+) + hydrogen selenide <=> 5 H(+) + selenous acid + 3 NADPH in the intracellular. Hydrogen selenide:NADP+ oxidoreductase (EC 1.8.1.2, 1.8.1.9), encoded by Slit_2675.
- H(+) + selenous acid + 4 glutathione <=> glutathione disulfide(2-) + 3 H2O + selenodiglutathione(2-) in the intracellular. R09367, no gene assigned.
- H2O + ATP + hydrogen selenide <=> H(+) + selenophosphate + AMP + phosphate in the intracellular. ATP:selenide, water phosphotransferase (EC 2.7.9.3), encoded by Slit_1311 or MetaCyc_GH9F_1331_MONOMER.
- H(+) + phosphate + L-selenocysteinyl-tRNA(Sec) <=> selenophosphate + L-seryl-tRNA(Sec) in the intracellular. selenophosphate:L-seryl-tRNASec selenium transferase (EC 2.9.1.1), no gene assigned.
- 2 H(+) + selenic acid + ATP <=> 2 H(+) + diphosphate(3-) + adenosine 5'-phosphoselenate in the intracellular. ATP:selenate adenylyltransferase (EC 2.7.7.4), encoded by Slit_1034 or Slit_1035 or Slit_1712 or MetaCyc_GH9F_1051_MONOMER or MetaCyc_GH9F_1052_MONOMER or MetaCyc_GH9F_1745_MONOMER.
- diphosphate(3-) + AMP + Sem-tRNA(Met) <=> L-selenomethionine + ATP + tRNA(Met) in the intracellular. Selenomethionine:tRNAMet ligase (AMP-forming) (EC 6.1.1.10), encoded by Slit_2544.
- 5 H(+) + L-selenomethionine + tetrahydropteroyltri-L-glutamate(4-) <=> 5 H(+) + selenohomocysteine + 5-methyltetrahydropteroyltri-L-glutamate(4-) in the intracellular. 5-methyltetrahydropteroyltri-L-glutamate:L-selenohomocysteine Se-methyltransferase (EC 2.1.1.13, 2.1.1.14), encoded by Slit_0060.
- 2 H(+) + NH4(+) + pyruvate + selenohomocysteine <=> 2 H(+) + L-selenocystathionine + H2O in the intracellular. Selenocystathionine L-homocysteine-lyase (deaminating) (EC 4.4.1.8), encoded by Slit_1781.
- 2 H2O + 2 NADP(+) + methylselenol <=> 2 H(+) + Methylselenic acid + 2 NADPH in the intracellular. methaneselenol:NADP+ oxidoreductase (EC 1.8.1.9), encoded by Slit_2675.

Genes: Slit_2675, Slit_1311, MetaCyc_GH9F_1331_MONOMER, Slit_2544, Slit_1034, Slit_1035, Slit_1712, MetaCyc_GH9F_1051_MONOMER, MetaCyc_GH9F_1052_MONOMER, MetaCyc_GH9F_1745_MONOMER, Slit_1781, Slit_0060